MetaCyc:pentose phosphate pathway (non-oxidative branch) I in an organism or community that the file does not name
Subsystem of Model Exported from COBRA Toolbox (emilpaulitz/PCM), a genome-scale metabolic model of an organism or community that the file does not name. It holds 3 reactions and 13 genes.

1. D-Ribulose-5-phosphate 3-epimerase (R01529), EC 5.1.3.1
   Ribulose 5-phosphate <=> Xylulose 5-phosphate  (chloroplast)
   Genes: LOC125200891 or LOC125216876 or lcl_NC_062965.1_prot_XP_047954670.1_4517 or lcl_NC_062965.1_prot_XP_047954671.1_4518 or lcl_NC_062967.1_prot_XP_047974614.1_4618

2. D-Fructose 6-phosphate:D-glyceraldehyde-3-phosphate glycolaldehyde transferase (R01067), EC 2.2.1.1
   D-Fructose 6-phosphate + Glyceraldehyde 3-phosphate <=> 2 H+, proton + Xylulose 5-phosphate + Erythrose 4-phosphate  (chloroplast)
   Genes: LOC125219445 or LOC125222444 or lcl_NC_062968.1_prot_XP_047977377.1_7678 or lcl_NC_062968.1_prot_XP_047981022.1_4413

3. sedoheptulose-7-phosphate:D-glyceraldehyde-3-phosphate glyceronetransferase (R08575), EC 2.2.1.2
   2 H+, proton + Glyceraldehyde 3-phosphate + Sedoheptulose 7-phosphate <=> D-Fructose 6-phosphate + Erythrose 4-phosphate  (chloroplast)
   Genes: LOC125208651 or LOC125212595 or lcl_NC_062966.1_prot_XP_047964263.1_2139 or lcl_NC_062967.1_prot_XP_047968762.1_5723